1349827.3 (emmamglass/reconstructor): Nitrogen metabolism
Organism: Campylobacter jejuni subsp. jejuni M129
6 reactions and 11 genes.
The model file names no subsystems; reactions are grouped by the subsystem or pathway that their identifiers have in BiGG, VMH, KEGG or MetaCyc, so a group may be only a fragment of its pathway.
The model names genes by KEGG entries, such as cju:C8J_1276. These are probably homologs, not this organism's own genes.

1. ammonia:ferricytochrome-c oxidoreductase, EC 1.7.2.2
   6 Cytochrome c3+ + 2 H2O + NH3 <=> Nitrite + 6 Cytochrome c2+ + 7 H+  (cytosol)
   Genes: cju:C8J_1276 or cjs:CJS3_1452

2. ammonium-hydroxide:NADP+ oxidoreductase, EC 1.7.1.4
   3 NADH + 4 H+ + Nitrite => NH4OH + H2O + 3 NAD  (cytosol)
   Genes: splu:LK06_009210 or aprs:BI364_15200

3. ethylnitronate:oxygen 2-oxidoreductase (nitrite-forming), EC 1.13.12.16
   Ethylnitronate + FMNH2 + O2 + H+ <=> Acetaldehyde + H2O + FMN + Nitrite  (cytosol)
   Genes: cje:Cj1270c

4. ATP:carbamate phosphotransferase, EC 2.7.2.2
   Carbamate + ATP <=> ADP + Carbamoylphosphate  (cytosol)
   Genes: cje:Cj1494c or cjl:PJ17_01365 or haxi:HAALTHF_04080n

5. Nitrile aminohydrolase, EC 3.5.5.1, 3.5.5.2, 3.5.5.5
   R-CN + 2 H2O <=> NH3 + Carboxylic acid  (cytosol)
   Genes: cji:CJSA_0999

6. reduced ferredoxin:dinitrogen oxidoreductase (ATP-hydrolysing), EC 1.18.6.1
   N2 + 16 H2O + 16 ATP + 8 Reducedferredoxin <=> 16 ADP + 16 Phosphate + 2 NH3 + 6 H+ + 8 Oxidizedferredoxin + H2  (cytosol)
   Genes: ctyk:CTK_C16040 or mae:Maeo_0506

Genes: cju:C8J_1276, cjs:CJS3_1452, splu:LK06_009210, aprs:BI364_15200, cje:Cj1270c, cje:Cj1494c, cjl:PJ17_01365, haxi:HAALTHF_04080n, cji:CJSA_0999, ctyk:CTK_C16040, mae:Maeo_0506